Methane metabolism - Microbulbifer sp. A4B17
KEGG pathway mii00680
Organism: Microbulbifer sp. A4B17 (Prokaryotes > Bacteria > other Gammaproteobacteria > Microbulbifer)
Derived from the reference map by orthology, which does not show that the pathway is active here.
Class: Metabolism > Energy metabolism

## Serine biosynthesis, glycerate-3P => serine (module M00020, complete in this genome)
1) 3-Phospho-D-glycerate => 3-Phosphonooxypyruvate. 3-Phospho-D-glycerate + NAD+ <=> 3-Phosphonooxypyruvate + NADH + H+ (R01513, EC 1.1.1.95). Catalysed by D-3-phosphoglycerate dehydrogenase / 2-oxoglutarate reductase: BTJ40_20520.
2) 3-Phosphonooxypyruvate => O-Phospho-L-serine. O-Phospho-L-serine + 2-Oxoglutarate <=> 3-Phosphonooxypyruvate + L-Glutamate (R04173, EC 2.6.1.52). Catalysed by phosphoserine aminotransferase: BTJ40_15010.
3) O-Phospho-L-serine => L-Serine. O-Phospho-L-serine + H2O <=> L-Serine + Orthophosphate (R00582, EC 3.1.3.3). Catalysed by phosphoserine phosphatase: serB (BTJ40_01870).

## Formaldehyde assimilation, serine pathway (module M00346, partly present)
1) Glycine => L-Serine. 5,10-Methylenetetrahydrofolate + Glycine + H2O <=> Tetrahydrofolate + L-Serine (R00945, EC 2.1.2.1). Catalysed by glycine hydroxymethyltransferase: glyA (BTJ40_19145).
2) L-Serine => Hydroxypyruvate. Reaction R00588. No gene is listed for this step.
3) Hydroxypyruvate => D-Glycerate. D-Glycerate + NAD+ <=> Hydroxypyruvate + NADH + H+ (R01388, EC 1.1.1.29). Catalysed by glycerate dehydrogenase: BTJ40_03495.
4) D-Glycerate => 2-Phospho-D-glycerate. Reaction R08572. No gene is listed for this step.
5) 2-Phospho-D-glycerate <=> Phosphoenolpyruvate. 2-Phospho-D-glycerate <=> Phosphoenolpyruvate + H2O (R00658, EC 4.2.1.11). Catalysed by enolase 1/2/3: BTJ40_06420.
6) Phosphoenolpyruvate => Oxaloacetate. Orthophosphate + Oxaloacetate <=> H2O + Phosphoenolpyruvate + CO2 (R00345, EC 4.1.1.31). Catalysed by phosphoenolpyruvate carboxylase: BTJ40_01990.
7) Oxaloacetate => (S)-Malate. (S)-Malate + NAD+ <=> Oxaloacetate + NADH + H+ (R00342, EC 1.1.1.37). Catalysed by malate dehydrogenase: BTJ40_13305.
8) (S)-Malate => L-Malyl-CoA. Reaction R01256. No gene is listed for this step.
9) L-Malyl-CoA => Glyoxylate. Reaction R00473. No gene is listed for this step.
10) Glyoxylate => Glycine. Reaction R00588. No gene is listed for this step.

## Formaldehyde assimilation, ribulose monophosphate pathway (module M00345, partly present)
1) D-Ribulose 5-phosphate + Formaldehyde => D-arabino-Hex-3-ulose 6-phosphate. Reaction R05338. No gene is listed for this step.
2) D-arabino-Hex-3-ulose 6-phosphate => D-Fructose 6-phosphate. Reaction R05339. No gene is listed for this step.
3) D-Fructose 6-phosphate => D-Fructose 1,6-bisphosphate. ATP + D-Fructose 6-phosphate <=> ADP + D-Fructose 1,6-bisphosphate (R00756, EC 2.7.1.11). Catalysed by ATP-dependent phosphofructokinase / diphosphate-dependent phosphofructokinase: BTJ40_17745.
4) D-Fructose 1,6-bisphosphate <=> D-Glyceraldehyde 3-phosphate. D-Fructose 1,6-bisphosphate <=> Glycerone phosphate + D-Glyceraldehyde 3-phosphate (R01068, EC 4.1.2.13). Catalysed by fructose-bisphosphate aldolase, class I: BTJ40_16310; fructose-bisphosphate aldolase, class II: BTJ40_20545; fructose-bisphosphate aldolase, class I: BTJ40_01810.

## Further reactions
- Acetate <=> Acetyl phosphate. ATP + Acetate <=> ADP + Acetyl phosphate (R00315, EC 2.7.2.1). Catalysed by acetate kinase: BTJ40_13185.
- Acetyl phosphate <=> Acetyl-CoA. Acetyl-CoA + Orthophosphate <=> CoA + Acetyl phosphate (R00230, EC 2.3.1.8). Catalysed by phosphate acetyltransferase: BTJ40_13190.
- Acetate <=> Acetyl-CoA. ATP + Acetate + CoA <=> AMP + Diphosphate + Acetyl-CoA (R00235, EC 6.2.1.1). Catalysed by acetyl-CoA synthetase: acs (BTJ40_01720).
- (2R)-3-Sulfolactate => 3-Sulfopyruvate. (2R)-3-Sulfolactate + NAD+ <=> 3-Sulfopyruvate + NADH + H+ (R07136, EC 1.1.1.37). Catalysed by malate dehydrogenase: BTJ40_13305.
- L-Serine => 5,10-Methylenetetrahydromethanopterin. L-Serine + 5,6,7,8-Tetrahydromethanopterin <=> 5,10-Methylenetetrahydromethanopterin + Glycine + H2O (R09099, EC 2.1.2.1). Catalysed by glycine hydroxymethyltransferase: glyA.
- 2-Phospho-D-glycerate <=> 3-Phospho-D-glycerate (R01518, EC 5.4.2.12). Catalysed by 2,3-bisphosphoglycerate-independent phosphoglycerate mutase: BTJ40_21145.
- Pyruvate => Phosphoenolpyruvate. ATP + Pyruvate + H2O <=> AMP + Phosphoenolpyruvate + Orthophosphate (R00199, EC 2.7.9.2). Catalysed by pyruvate, water dikinase: BTJ40_13220.
- S-(Hydroxymethyl)glutathione => S-Formylglutathione. S-(Hydroxymethyl)glutathione + NAD+ <=> S-Formylglutathione + NADH + H+ (R06983, EC 1.1.1.284). Catalysed by S-(hydroxymethyl)glutathione dehydrogenase / alcohol dehydrogenase: BTJ40_18850.
- S-Formylglutathione => Formate. S-Formylglutathione + H2O <=> Formate + Glutathione (R00527, EC 3.1.2.12). Catalysed by S-formylglutathione hydrolase: fghA (BTJ40_18845).

## Modules complete in this genome
- Serine biosynthesis, glycerate-3P => serine (M00020)
